Cardiolipin Biosynthesis CL(20:2(11Z,14Z)/18:0/16:0/18:0) (SMP0693810)

Organism: Rattus norvegicus
Category: Metabolite Pathway / Metabolic
Propagated by homology from SMP0238167

Summary:
Cardiolipin (CL) is an important component of the inner mitochondrial membrane where it constitutes about 20% of the total lipid composition. It is essential for the optimal function of numerous enzymes that are involved in mitochondrial energy metabolism (Wikipedia). Cardiolipin biosynthesis occurs mainly in the mitochondria, but there also exists an alternative synthesis route for CDP-diacylglycerol that takes place in the endoplasmic reticulum. This second route may supplement this pathway. All membrane-localized enzymes are coloured dark green in the image. First, dihydroxyacetone phosphate (or glycerone phosphate) from glycolysis is used by the cytosolic enzyme glycerol-3-phosphate dehydrogenase [NAD(+)] to synthesize sn-glycerol 3-phosphate. Second, the mitochondrial outer membrane enzyme glycerol-3-phosphate acyltransferase esterifies an acyl-group to the sn-1 position of sn-glycerol 3-phosphate to form 1-acyl-sn-glycerol 3-phosphate (lysophosphatidic acid or LPA). Third, the enzyme 1-acyl-sn-glycerol-3-phosphate acyltransferase converts LPA into phosphatidic acid (PA or 1,2-diacyl-sn-glycerol 3-phosphate) by esterifying an acyl-group to the sn-2 position of the glycerol backbone. PA is then transferred to the inner mitochondrial membrane to continue cardiolipin synthesis. Fourth, magnesium-dependent phosphatidate cytidylyltransferase catalyzes the conversion of PA into CDP-diacylglycerol. Fifth, CDP-diacylglycerol--glycerol-3-phosphate 3-phosphatidyltransferase synthesizes phosphatidylglycerophosphate (PGP). Sixth, phosphatidylglycerophosphatase and protein-tyrosine phosphatase dephosphorylates PGP to form phosphatidylglycerol (PG). Last, cardiolipin synthase catalyzes the synthesis of cardiolipin by transferring a phosphatidyl group from a second CDP-diacylglycerol to PG. It requires a divalent metal cation cofactor.

References:
PMID 15057822, PMID 22673903, PMID 15489334, PMID 15632090